A KEGG organism pathway
Organism: Capsicum annuum (peppers) (Eukaryotes > Plants > Eudicots > Nightshade family)
Projected from a reference pathway through KEGG orthologs, so not all of it need apply to this organism.

[Reaction sequence 1]
Step 1: ADP => dADP. dADP + Thioredoxin disulfide + H2O <=> Thioredoxin + ADP (R02017, EC 1.17.4.1). Catalysed by ribonucleoside-diphosphate reductase subunit M1: 107851497, 107853911; ribonucleoside-diphosphate reductase subunit M2: 107841581, 107860771.
Step 2: dADP <=> dATP. ATP + dADP <=> ADP + dATP (R01137, EC 2.7.4.6). Catalysed by nucleoside-diphosphate kinase: 107844632, 107855296, 107857425, 107862709, 107872152, 107875867.
Step 3: New starting compound: GDP => dGDP. dGDP + Thioredoxin disulfide + H2O <=> GDP + Thioredoxin (R02019, EC 1.17.4.1). Catalysed by ribonucleoside-diphosphate reductase subunit M1: 107851497, 107853911; ribonucleoside-diphosphate reductase subunit M2: 107841581, 107860771.
Step 4: dGDP <=> dGTP. ATP + dGDP <=> ADP + dGTP (R01857, EC 2.7.4.6). Catalysed by nucleoside-diphosphate kinase: 107844632, 107855296, 107857425, 107862709, 107872152, 107875867.
Step 5: New starting compound: CDP => dCDP. dCDP + Thioredoxin disulfide + H2O <=> Thioredoxin + CDP (R02024, EC 1.17.4.1). Catalysed by ribonucleoside-diphosphate reductase subunit M1: 107851497, 107853911; ribonucleoside-diphosphate reductase subunit M2: 107841581, 107860771.
Step 6: dCDP <=> dCTP. ATP + dCDP <=> ADP + dCTP (R02326, EC 2.7.4.6). Catalysed by nucleoside-diphosphate kinase: 107844632, 107855296, 107857425, 107862709, 107872152, 107875867.
Step 7: New starting compound: UDP <=> dUDP. dUDP + Thioredoxin disulfide + H2O <=> Thioredoxin + UDP (R02018, EC 1.17.4.1). Catalysed by ribonucleoside-diphosphate reductase subunit M1: 107851497, 107853911; ribonucleoside-diphosphate reductase subunit M2: 107841581, 107860771.
Step 8: dUDP <=> dUTP. ATP + dUDP <=> ADP + dUTP (R02331, EC 2.7.4.6). Catalysed by nucleoside-diphosphate kinase: 107844632, 107855296, 107857425, 107862709, 107872152, 107875867.

[Reaction sequence 2]
Step 1: UDP <=> dUDP. Reaction R02018 (107851497, 107853911, 107841581, 107860771), as in step 7 of reaction sequence 1.
Step 2: dUDP <=> dUTP. Reaction R02331 (107844632, 107855296, 107857425, 107862709, 107872152, 107875867), as in step 8 of reaction sequence 1.
Step 3: dUTP => dUMP. dUTP + H2O <=> dUMP + Diphosphate (R02100, EC 3.6.1.23). Catalysed by dUTP diphosphatase: 107867016, 107879787, 107879823.
Step 4: dUMP => dTMP. dUMP + 5,10-Methylenetetrahydrofolate <=> Dihydrofolate + dTMP (R02101, EC 2.1.1.45). Catalysed by dihydrofolate reductase / thymidylate synthase: 107840424.
Step 5: dTMP => dTDP. ATP + dTMP <=> ADP + dTDP (R02094, EC 2.7.4.9). Catalysed by dTMP kinase: 107878163.
Step 6: dTDP <=> dTTP. ATP + dTDP <=> ADP + dTTP (R02093, EC 2.7.4.6). Catalysed by nucleoside-diphosphate kinase: 107844632, 107855296, 107857425, 107862709, 107872152, 107875867.

[Reaction sequence 3]
Step 1: IMP => Xanthosine 5'-phosphate. IMP + NAD+ + H2O <=> Xanthosine 5'-phosphate + NADH + H+ (R01130, EC 1.1.1.205). Catalysed by IMP dehydrogenase: 107843891.
Step 2: Xanthosine 5'-phosphate => GMP. ATP + Xanthosine 5'-phosphate + Ammonia <=> AMP + Diphosphate + GMP (R01230, EC 6.3.5.2). Catalysed by GMP synthase (glutamine-hydrolysing): 107865390. Alternatively: ATP + Xanthosine 5'-phosphate + L-Glutamine + H2O <=> AMP + Diphosphate + GMP + L-Glutamate (R01231, EC 6.3.5.2). Catalysed by GMP synthase (glutamine-hydrolysing): 107865390.
Step 3: GMP <=> GDP. ATP + GMP <=> ADP + GDP (R00332, EC 2.7.4.8). Catalysed by guanylate kinase: 107843922, 107851394, 107856601.
Step 4: GDP <=> GTP. ATP + GDP <=> ADP + GTP (R00330, EC 2.7.4.6). Catalysed by nucleoside-diphosphate kinase: 107844632, 107855296, 107857425, 107862709, 107872152, 107875867.

[Reaction sequence 4]
Step 1: UMP <=> UDP. ATP + UMP <=> ADP + UDP (R00158, EC 2.7.4.14, 2.7.4.22). Catalysed by uridylate kinase: 107863492; UMP-CMP kinase: 107844226, 107863418, 107868716.
Step 2: UDP <=> UTP. ATP + UDP <=> ADP + UTP (R00156, EC 2.7.4.6). Catalysed by nucleoside-diphosphate kinase: 107844632, 107855296, 107857425, 107862709, 107872152, 107875867.
Step 3: UTP => CTP. ATP + UTP + Ammonia <=> ADP + Orthophosphate + CTP (R00571, EC 6.3.4.2). Catalysed by CTP synthase: 107840887, 107859741. Alternatively: ATP + UTP + L-Glutamine + H2O <=> ADP + Orthophosphate + CTP + L-Glutamate (R00573, EC 6.3.4.2). Catalysed by CTP synthase: 107840887, 107859741.
Step 4: CTP <=> CDP. ATP + CDP <=> ADP + CTP (R00570, EC 2.7.4.6). Catalysed by nucleoside-diphosphate kinase: 107844632, 107855296, 107857425, 107862709, 107872152, 107875867.

[Reaction sequence 5]
Step 1: IMP => N6-(1,2-Dicarboxyethyl)-AMP. GTP + IMP + L-Aspartate <=> GDP + Orthophosphate + N6-(1,2-Dicarboxyethyl)-AMP (R01135, EC 6.3.4.4). Catalysed by adenylosuccinate synthase: 107843824, 107859942, 107859943.
Step 2: N6-(1,2-Dicarboxyethyl)-AMP => AMP. N6-(1,2-Dicarboxyethyl)-AMP <=> Fumarate + AMP (R01083, EC 4.3.2.2). Catalysed by adenylosuccinate lyase: 107877526.
Step 3: AMP <=> ADP. ATP + AMP <=> 2 ADP (R00127, EC 2.7.4.3). Catalysed by adenylate kinase: 107840810, 107842923, 107850729, 107860754, 107862694, 107868499, 107872767; adenylate kinase: 107848351, 107873797, 107875574.
Step 4: ADP <=> ATP. ATP + NDP <=> ADP + Nucleoside triphosphate (R00331, EC 2.7.4.6). Catalysed by nucleoside-diphosphate kinase: 107844632, 107855296, 107857425, 107862709, 107872152, 107875867.

[Reaction sequence 6 (genes listed for only part of it)]
Step 1: AMP => IMP. AMP + H2O <=> IMP + Ammonia (R00181, EC 3.5.4.6). Catalysed by AMP deaminase: 107847788, 107856002.
Step 2: IMP => Inosine. IMP + H2O <=> Inosine + Orthophosphate (R01126, EC 3.1.3.5). Catalysed by 5'/3'-nucleotidase: 107861725, 107864106, 107873080, 107873081, 107873968, 107874132, 107874789.
Step 3: From the substrate of step 1: AMP => Adenosine. AMP + H2O <=> Adenosine + Orthophosphate (R00183, EC 3.1.3.5). Catalysed by 5'/3'-nucleotidase: 107861725, 107864106, 107873080, 107873081, 107873968, 107874132, 107874789.
Step 4: Adenosine => Inosine. Reaction R01560. No gene is listed for this step.
Step 5: Inosine <=> Hypoxanthine. Reaction R01863. No gene is listed for this step.
Step 6: Hypoxanthine => Xanthine. Hypoxanthine + NAD+ + H2O <=> Xanthine + NADH + H+ (R01768, EC 1.17.1.4). Catalysed by xanthine dehydrogenase/oxidase: 107853580. Alternatively: Hypoxanthine + Oxygen + H2O <=> Xanthine + Hydrogen peroxide (R01769, EC 1.17.3.2). Catalysed by xanthine dehydrogenase/oxidase: 107853580.
Step 7: Xanthine => Urate. Xanthine + NAD+ + H2O <=> Urate + NADH + H+ (R02103, EC 1.17.1.4). Catalysed by xanthine dehydrogenase/oxidase: 107853580. Alternatively: Xanthine + H2O + Oxygen <=> Urate + Hydrogen peroxide (R02107, EC 1.17.3.2). Catalysed by xanthine dehydrogenase/oxidase: 107853580.

[Further reactions]
* GMP => Guanosine. GMP + H2O <=> Guanosine + Orthophosphate (R01227, EC 3.1.3.5). Catalysed by 5'/3'-nucleotidase: 107861725, 107864106, 107873080, 107873081, 107873968, 107874132, 107874789.
* ADP => AMP. ADP + H2O <=> AMP + Orthophosphate (R00122, EC 3.6.1.5). Catalysed by apyrase: 107847332; apyrase: 107846688, 107849793, 107850302, 107851131, 107851132.
* Adenine <=> AMP. AMP + Diphosphate <=> Adenine + 5-Phospho-alpha-D-ribose 1-diphosphate (R00190, EC 2.4.2.7). Catalysed by adenine phosphoribosyltransferase: 107867226, 107867410.
* Hypoxanthine => IMP. IMP + Diphosphate <=> Hypoxanthine + 5-Phospho-alpha-D-ribose 1-diphosphate (R01132, EC 2.4.2.8). Catalysed by hypoxanthine phosphoribosyltransferase: 107855603.
* GDP => GMP. GDP + H2O <=> GMP + Orthophosphate (R00328, EC 3.6.1.5). Catalysed by apyrase: 107847332; apyrase: 107846688, 107849793, 107850302, 107851131, 107851132.
* dGMP => Deoxyguanosine. dGMP + H2O <=> Deoxyguanosine + Orthophosphate (R01968, EC 3.1.3.5, 3.1.3.89). Catalysed by 5'/3'-nucleotidase: 107861725, 107864106, 107873080, 107873081, 107873968, 107874132, 107874789; 5'-deoxynucleotidase: 107848338, 107854258.
* Guanine => GMP. GMP + Diphosphate <=> Guanine + 5-Phospho-alpha-D-ribose 1-diphosphate (R01229, EC 2.4.2.8). Catalysed by hypoxanthine phosphoribosyltransferase: 107855603.
* dGMP <=> dGDP. ATP + dGMP <=> ADP + dGDP (R02090, EC 2.7.4.8). Catalysed by guanylate kinase: 107843922, 107851394, 107856601.
* CDP => CMP. CDP + H2O <=> CMP + Orthophosphate (R00514, EC 3.6.1.5). Catalysed by apyrase: 107847332; apyrase: 107846688, 107849793, 107850302, 107851131, 107851132.
* Uracil => UMP. UMP + Diphosphate <=> Uracil + 5-Phospho-alpha-D-ribose 1-diphosphate (R00966, EC 2.4.2.9). Catalysed by uracil phosphoribosyltransferase: 107842843.
* UMP => Uridine. UMP + H2O <=> Uridine + Orthophosphate (R00963, EC 3.1.3.5). Catalysed by 5'/3'-nucleotidase: 107861725, 107864106, 107873080, 107873081, 107873968, 107874132, 107874789.
* Uridine => UMP. ATP + Uridine <=> ADP + UMP (R00964, EC 2.7.1.48). Catalysed by uridine kinase: 107845462, 107852748, 107861050, 107862366, 107870703, 107872810, 107878841.
* Uridine => UMP. GTP + Uridine <=> GDP + UMP (R00968, EC 2.7.1.48). Catalysed by uridine kinase: 107845462, 107852748, 107861050, 107862366, 107870703, 107872810, 107878841.
* Uridine => Uracil. Uridine + H2O <=> Uracil + D-Ribose (R01080, EC 3.2.2.3). Catalysed by uridine nucleosidase: 107843226, 107845103, 107852275.
* CMP => Cytidine. CMP + H2O <=> Cytidine + Orthophosphate (R00511, EC 3.1.3.5, 3.1.3.91). Catalysed by 5'/3'-nucleotidase: 107861725, 107864106, 107873080, 107873081, 107873968, 107874132, 107874789; 7-methylguanosine nucleotidase: 107851427.
* Cytidine => CMP. ATP + Cytidine <=> ADP + CMP (R00513, EC 2.7.1.48). Catalysed by uridine kinase: 107845462, 107852748, 107861050, 107862366, 107870703, 107872810, 107878841.
* CMP <=> CDP. ATP + CMP <=> ADP + CDP (R00512, EC 2.7.4.14). Catalysed by UMP-CMP kinase: 107844226, 107863418, 107868716.
* Cytidine => CMP. GTP + Cytidine <=> GDP + CMP (R00517, EC 2.7.1.48). Catalysed by uridine kinase: 107845462, 107852748, 107861050, 107862366, 107870703, 107872810, 107878841.
* Cytidine => Uridine. Cytidine + H2O <=> Uridine + Ammonia (R01878, EC 3.5.4.5). Catalysed by cytidine deaminase: 107867064, 124892052, 124894752.
* dCTP => dCMP. dCTP + H2O <=> dCMP + Diphosphate (R01668, EC 3.6.1.12). Catalysed by dCTP diphosphatase: 107855433, 107864480, 107866467, 107874589.
* dCMP => dUMP. dCMP + H2O <=> dUMP + Ammonia (R01663, EC 3.5.4.12). Catalysed by dCMP deaminase: 107862667.
* dUMP => dUDP. ATP + dUMP <=> ADP + dUDP (R02098, EC 2.7.4.9). Catalysed by dTMP kinase: 107878163.
* dUMP => Deoxyuridine. dUMP + H2O <=> Deoxyuridine + Orthophosphate (R02102, EC 3.1.3.5, 3.1.3.89). Catalysed by 5'/3'-nucleotidase: 107861725, 107864106, 107873080, 107873081, 107873968, 107874132, 107874789; 5'-deoxynucleotidase: 107848338, 107854258.
* Deoxyuridine => dUMP. ATP + Deoxyuridine <=> ADP + dUMP (R02099, EC 2.7.1.21). Catalysed by thymidine kinase: 107854027, 107874765.
* dCMP => Deoxycytidine. dCMP + H2O <=> Deoxycytidine + Orthophosphate (R01664, EC 3.1.3.5, 3.1.3.89). Catalysed by 5'/3'-nucleotidase: 107861725, 107864106, 107873080, 107873081, 107873968, 107874132, 107874789; 5'-deoxynucleotidase: 107848338, 107854258.
* dCMP <=> dCDP. ATP + dCMP <=> ADP + dCDP (R01665, EC 2.7.4.14). Catalysed by UMP-CMP kinase: 107844226, 107863418, 107868716.
* Deoxycytidine => Deoxyuridine. Deoxycytidine + H2O <=> Deoxyuridine + Ammonia (R02485, EC 3.5.4.5). Catalysed by cytidine deaminase: 107867064, 124892052, 124894752.
* dTMP => Thymidine. dTMP + H2O <=> Thymidine + Orthophosphate (R01569, EC 3.1.3.5, 3.1.3.89). Catalysed by 5'/3'-nucleotidase: 107861725, 107864106, 107873080, 107873081, 107873968, 107874132, 107874789; 5'-deoxynucleotidase: 107848338, 107854258.
* Thymidine => dTMP. ATP + Thymidine <=> ADP + dTMP (R01567, EC 2.7.1.21). Catalysed by thymidine kinase: 107854027, 107874765.
* dTDP => dTMP. dTDP + H2O <=> dTMP + Orthophosphate (R02092, EC 3.6.1.5). Catalysed by apyrase: 107847332; apyrase: 107846688, 107849793, 107850302, 107851131, 107851132.
* dTTP => dTDP. dTTP + H2O <=> dTDP + Orthophosphate (R02095, EC 3.6.1.5). Catalysed by apyrase: 107847332; apyrase: 107846688, 107849793, 107850302, 107851131, 107851132.
* dTTP => dTMP. dTTP + H2O <=> dTMP + Diphosphate (R11323, EC 3.6.1.9). Catalysed by ectonucleotide pyrophosphatase/phosphodiesterase family member 1/3: 107877828.
* Adenosine <=> AMP. ATP + Adenosine <=> ADP + AMP (R00185, EC 2.7.1.20). Catalysed by adenosine kinase: 107843100, 107854296.
* Xanthine => Xanthosine 5'-phosphate. Xanthosine 5'-phosphate + Diphosphate <=> Xanthine + 5-Phospho-alpha-D-ribose 1-diphosphate (R02142, EC 2.4.2.8). Catalysed by hypoxanthine phosphoribosyltransferase: 107855603.
* Xanthosine 5'-phosphate => Xanthosine. Xanthosine 5'-phosphate + H2O <=> Xanthosine + Orthophosphate (R02719, EC 3.1.3.5). Catalysed by 5'/3'-nucleotidase: 107861725, 107864106, 107873080, 107873081, 107873968, 107874132, 107874789.
* ATP => ADP. ATP + H2O <=> ADP + Orthophosphate (R00086, EC 3.6.1.15, 3.6.1.5). Catalysed by apyrase: 107847332; nucleoside-triphosphatase: 107868242; apyrase: 107846688, 107849793, 107850302, 107851131, 107851132.
* ATP => AMP. ATP + H2O <=> AMP + Diphosphate (R00087, EC 3.6.1.9). Catalysed by ectonucleotide pyrophosphatase/phosphodiesterase family member 1/3: 107877828.
* GTP => GDP. GTP + H2O <=> GDP + Orthophosphate (R00335, EC 3.6.1.5). Catalysed by apyrase: 107847332; apyrase: 107846688, 107849793, 107850302, 107851131, 107851132.
* GTP => GMP. GTP + H2O <=> GMP + Diphosphate (R00426, EC 3.6.1.9). Catalysed by ectonucleotide pyrophosphatase/phosphodiesterase family member 1/3: 107877828.
* UTP => UDP. UTP + H2O <=> UDP + Orthophosphate (R00159, EC 3.6.1.5). Catalysed by apyrase: 107847332; apyrase: 107846688, 107849793, 107850302, 107851131, 107851132.
* UTP => UMP. UTP + H2O <=> UMP + Diphosphate (R00662, EC 3.6.1.9). Catalysed by ectonucleotide pyrophosphatase/phosphodiesterase family member 1/3: 107877828.
* CTP => CMP. CTP + H2O <=> CMP + Diphosphate (R00515, EC 3.6.1.9). Catalysed by ectonucleotide pyrophosphatase/phosphodiesterase family member 1/3: 107877828.
* CTP => CDP. CTP + H2O <=> CDP + Orthophosphate (R00569, EC 3.6.1.5). Catalysed by apyrase: 107847332; apyrase: 107846688, 107849793, 107850302, 107851131, 107851132.
* XTP => Xanthosine 5'-phosphate. XTP + H2O <=> Xanthosine 5'-phosphate + Diphosphate (R02720, EC 3.6.1.66). Catalysed by XTP/dITP diphosphohydrolase: 107864517.
* dIDP <=> dITP. ATP + dIDP <=> ADP + dITP (R03530, EC 2.7.4.6). Catalysed by nucleoside-diphosphate kinase: 107844632, 107855296, 107857425, 107862709, 107872152, 107875867.
* dITP => 2'-Deoxyinosine 5'-phosphate. dITP + H2O <=> 2'-Deoxyinosine 5'-phosphate + Diphosphate (R03531, EC 3.6.1.66). Catalysed by XTP/dITP diphosphohydrolase: 107864517.
* 2'-Deoxyinosine 5'-phosphate => Deoxyinosine. 2'-Deoxyinosine 5'-phosphate + H2O <=> Deoxyinosine + Orthophosphate (R12958, EC 3.1.3.5, 3.1.3.89). Catalysed by 5'/3'-nucleotidase: 107861725, 107864106, 107873080, 107873081, 107873968, 107874132, 107874789; 5'-deoxynucleotidase: 107848338, 107854258.
* ITP => IDP. ITP + H2O <=> IDP + Orthophosphate (R00719, EC 3.6.1.5). Catalysed by apyrase: 107847332; apyrase: 107846688, 107849793, 107850302, 107851131, 107851132.
* IDP <=> ITP. ATP + IDP <=> ADP + ITP (R00722, EC 2.7.4.6). Catalysed by nucleoside-diphosphate kinase: 107844632, 107855296, 107857425, 107862709, 107872152, 107875867.
* IDP => IMP. IDP + H2O <=> IMP + Orthophosphate (R00961, EC 3.6.1.5). Catalysed by apyrase: 107847332; apyrase: 107846688, 107849793, 107850302, 107851131, 107851132.
* dAMP <=> dADP. ATP + dAMP <=> ADP + dADP (R01547, EC 2.7.4.3). Catalysed by adenylate kinase: 107840810, 107842923, 107850729, 107860754, 107862694, 107868499, 107872767; adenylate kinase: 107848351, 107873797, 107875574.
* dAMP => Deoxyadenosine. dAMP + H2O <=> Deoxyadenosine + Orthophosphate (R02088, EC 3.1.3.5, 3.1.3.89). Catalysed by 5'/3'-nucleotidase: 107861725, 107864106, 107873080, 107873081, 107873968, 107874132, 107874789; 5'-deoxynucleotidase: 107848338, 107854258.

The pathway described above: Nucleotide metabolism - Capsicum annuum (peppers)
KEGG pathway cann01232
Class: Pathway map

[Modules complete in this genome]
* Adenine ribonucleotide biosynthesis, IMP => ADP,ATP (M00049)
* Guanine ribonucleotide biosynthesis, IMP => GDP,GTP (M00050)
* Pyrimidine ribonucleotide biosynthesis, UMP => UDP/UTP,CDP/CTP (M00052)
* Deoxyribonucleotide biosynthesis, ADP/GDP/CDP/UDP => dATP/dGTP/dCTP/dUTP (M00053)
* Pyrimidine deoxyribonucleotide biosynthesis, UDP => dTTP (M00938)
